One subsystem of AGORA2 Enterococcus faecium 504, a genome-scale metabolic model of Enterococcus faecium 504, version 2.01: 8 reactions and 10 genes.

- Glyceraldehyde 3-phosphate + H+ + Pyruvate -> CO2 + 1-deoxy-D-xylulose 5-phosphate in the cytosol. 1-deoxy-D-xylulose 5-phosphate synthase (EC 4.1.3.37), encoded by 1134805.3.1312.peg.
- Dimethylallyl diphosphate + Leachianone G <-> Diphosphate + Sophoraflavanone G in the cytosol. dimethylallyl-diphosphate:leachianone-G 2-dimethylallyltransferase, encoded by HMPREF1347_RS14865.
- 2-C-methyl-D-erythritol 4-phosphate + CTP + H+ -> 4-(cytidine 5-diphospho)-2-C-methyl-D-erythritol + Diphosphate in the cytosol. 2-C-methyl-D-erythritol 4-phosphate cytidylyltransferase (EC 2.7.7.60), encoded by WP_002297058.1 or WP_025478283.1 or HMPREF1347_RS12845.
- 4-(cytidine 5-diphospho)-2-C-methyl-D-erythritol + ATP -> 2-phospho-4-(cytidine 5-diphospho)-2-C-methyl-D-erythritol + ADP + H+ in the cytosol. 4-(cytidine 5-diphospho)-2-C-methyl-D-erythritol kinase (EC 2.7.1.148), encoded by HMPREF1347_RS14655.
- Dimethylallyl diphosphate + Naringenin <-> Flavaprenin + Diphosphate in the cytosol. dimethylallyl-diphosphate:naringenin 8-dimethylallyltransferase, encoded by menA [WP_002289029.1] or HMPREF1347_RS11790.
- H2O + O2 + Prenyl-L-cysteine -> L-cysteine + Hydrogen peroxide + Prenal in the cytosol. S-prenyl-L-cysteine:oxygen oxidoreductase, encoded by msrA [WP_002288119.1] or WP_002338584.1 or msrA [WP_002288397.1].
- Farnesyl diphosphate + 4 Isopentenyl diphosphate -> all-trans-Heptaprenyl diphosphate + 4 Diphosphate in the cytosol. prenyl transferase (EC 2.5.1.30), no gene assigned.
- all-trans-Heptaprenyl diphosphate + Isopentenyl diphosphate -> all-trans-Octaprenyl diphosphate + Diphosphate in the cytosol. all-trans-Heptaprenyltransferase (EC 2.5.1.90), no gene assigned.

Subsystem: Terpenoid backbone biosynthesis